Folate biosynthesis in Dialister micraerophilus DSM 19965
Subsystem of EMBL GEMs Dialister micraerophilus DSM 19965, a genome-scale metabolic model of Dialister micraerophilus DSM 19965. It holds 3 reactions and 3 genes.
The model file names no subsystems; reactions are grouped by the subsystem or pathway that their identifiers have in BiGG, VMH, KEGG or MetaCyc, so a group may be only a fragment of its pathway.

1. Dihydroneopterin aldolase
   Dihydroneopterin -> Glycolaldehyde + 2 Amino 4 hydroxy 6 hydroxymethyl 7 8 dihydropteridine  (cytosol)
   Genes: WP_007554149.1 or WP_007556440.1

2. Dihydropteroate synthase
   4-Aminobenzoate + 2 Amino 4 hydroxy 6 hydroxymethyl 7 8 dihydropteridine -> Dihydropteroate + H2O  (cytosol)
   Genes: WP_007556439.1

3. PABB, EC 2.6.1.85
   Chorismate + Ammonium -> 4-amino-4-deoxychorismate + H2O  (cytosol)

Genes: WP_007554149.1, WP_007556440.1, WP_007556439.1